One subsystem of KBase model GCF_000010525.1, a genome-scale metabolic model of Azorhizobium caulinodans ORS 571: 9 reactions and 8 genes.
The model file names no subsystems; reactions are grouped by the subsystem or pathway that their identifiers have in BiGG, VMH, KEGG or MetaCyc, so a group may be only a fragment of its pathway.

- CDP-glucose => H2O + CDP-4-dehydro-6-deoxy-D-glucose in the cytosol. CDPglucose 4,6-hydro-lyase (EC 4.2.1.45), encoded by AZC_RS17890.
- NADP + UDP-MurNAc <=> NADPH + H+ + UDP-N-acetylglucosamine enolpyruvate in the cytosol. UDP-N-acetylmuramate:NADP+ oxidoreductase (EC 1.1.1.158, 1.3.1.98), encoded by AZC_RS23370.
- UDP-N-acetylglucosamine + Phosphoenolpyruvate <=> Phosphate + UDP-N-acetylglucosamine enolpyruvate in the cytosol. Phosphoenolpyruvate:UDP-N-acetyl-D-glucosamine 1-carboxyvinyl-transferase (EC 2.5.1.7), encoded by AZC_RS16255.
- Acetyl-CoA + D-Glucosamine1-phosphate => CoA + H+ + N-Acetyl-D-glucosamine1-phosphate in the cytosol. Acetyl-CoA:D-glucosamine-1-phosphate N-acetyltransferase (EC 2.3.1.157), encoded by AZC_RS08910.
- UTP + N-Acetyl-D-glucosamine1-phosphate <=> PPi + UDP-N-acetylglucosamine in the cytosol. UTP:N-acetyl-alpha-D-glucosamine-1-phosphate uridylyltransferase (EC 2.7.7.23), encoded by AZC_RS08910.
- H2O + UDP-N-acetylglucosamine => UDP + N-Acetyl-D-mannosamine in the cytosol. UDP-N-acetyl-D-glucosamine 2-epimerase (EC 3.2.1.183, 5.1.3.14), encoded by AZC_RS16575.
- UDP-N-acetylglucosamine <=> UDP-N-acetyl-D-galactosamine in the cytosol. UDP-N-acetyl-D-glucosamine 4-epimerase (EC 5.1.3.2, 5.1.3.7), encoded by AZC_RS00820.
- UDP-N-acetylglucosamine <=> UDP-N-acetyl-D-mannosamine in the cytosol. UDP-N-acetyl-D-glucosamine 2-epimerase (EC 5.1.3.14), encoded by AZC_RS16575.
- D-Glucosamine1-phosphate <=> D-Glucosamine phosphate in the cytosol. D-Glucosamine 1-phosphate 1,6-phosphomutase (EC 5.4.2.10), encoded by AZC_RS01445 and AZC_RS04995.

Subsystem: Amino sugar and nucleotide sugar metabolism